774.13 (emmamglass/Bacterial_Pathogens_GENRE_Database): beta-Alanine metabolism
Organism: Bartonella bacilliformis
4 reactions and 4 genes.
The model file names no subsystems; reactions are grouped by the subsystem or pathway that their identifiers have in BiGG, VMH, KEGG or MetaCyc, so a group may be only a fragment of its pathway.
Identifiers like dex:HWD60_13890 are KEGG genes, often of other species, which seem to stand in for this genome's matching genes.

reaction | equation | compartment | EC | gene rule | PMID
rxn32064_c: 3-Hydroxypropionyl-CoA hydro-lyase | 3-Hydroxypropanoyl-CoA <-> Acrylyl-CoA + H2O | cytosol | 4.2.1.116, 4.2.1.17 | dex:HWD60_13890 | -
rxn32155_c: Propanoyl-Coa:(Acceptor) 2,3-Oxidoreductase | Acrylyl-CoA + FADH2 -> FAD + Propionyl-CoA | cytosol | 1.3.99.3 | xyk:GT347_00440 | -
rxn31895_c: 3-aminopropanal:NAD+ oxidoreductase | 3-Aminopropanal + H2O + NAD <-> beta-Alanine + NADH + 2 H+ | cytosol | 1.2.1.-, 1.2.1.19, 1.2.1.3 | bbk:BARBAKC583_0289 | -
rxn35352_c: Pantoate:Beta-Alanine Ligase (Amp-Forming) | Pantoate + ATP + beta-Alanine -> PPi + AMP + 2 H+ + PAN | cytosol | 6.3.2.1 | bbk:BARBAKC583_0476 | -

Genes: dex:HWD60_13890, bbk:BARBAKC583_0289, xyk:GT347_00440, bbk:BARBAKC583_0476